# Butanoate metabolism - Clostridioides difficile R20291
KEGG pathway cdl00650
Organism: Clostridioides difficile R20291 (Prokaryotes > Bacteria > Clostridia > Clostridioides)
Derived from the reference map by orthology, which does not show that the pathway is active here.
Class: Metabolism > Carbohydrate metabolism

Ketone body biosynthesis, acetyl-CoA => acetoacetate/3-hydroxybutyrate/acetone (module M00088, partly present)
1. Acetyl-CoA <=> Acetoacetyl-CoA. 2 Acetyl-CoA <=> CoA + Acetoacetyl-CoA (R00238, EC 2.3.1.9). Catalysed by acetyl-CoA C-acetyltransferase: thlA1 (CDR20291_0915), thlA2 (CDR20291_2564), CDR20291_2805.
2. Acetoacetyl-CoA + Acetyl-CoA => (S)-3-Hydroxy-3-methylglutaryl-CoA. Reaction R01978. No gene is listed for this step.
3. (S)-3-Hydroxy-3-methylglutaryl-CoA => Acetoacetate + Acetyl-CoA. (S)-3-Hydroxy-3-methylglutaryl-CoA <=> Acetyl-CoA + Acetoacetate (R01360, EC 4.1.3.4). Catalysed by hydroxymethylglutaryl-CoA lyase: CDR20291_0728.
4. Acetoacetate <=> (R)-3-Hydroxybutanoate. (R)-3-Hydroxybutanoate + NAD+ <=> Acetoacetate + NADH + H+ (R01361, EC 1.1.1.30). Catalysed by 3-hydroxybutyrate dehydrogenase: bdhA (CDR20291_2567).
5. From the product of step 3: Acetoacetate => Acetone. Reaction R01366. No gene is listed for this step.

Further reactions
4-Aminobutanoate <=> Succinate semialdehyde. 4-Aminobutanoate + 2-Oxoglutarate <=> Succinate semialdehyde + L-Glutamate (R01648, EC 2.6.1.19). Catalysed by 4-aminobutyrate aminotransferase: gabT (CDR20291_2064).
Acetoacetyl-CoA <=> Acetoacetate. Acetoacetyl-CoA + Acetate <=> Acetoacetate + Acetyl-CoA (R01359, EC 2.8.3.8). Catalysed by acetate CoA/acetoacetate CoA-transferase alpha subunit: ctfA (CDR20291_2565); acetate CoA/acetoacetate CoA-transferase beta subunit: ctfB (CDR20291_2566).
Pyruvate => Acetyl-CoA. Acetyl-CoA + Formate <=> CoA + Pyruvate (R00212, EC 2.3.1.54). Catalysed by formate C-acetyltransferase: plfB (CDR20291_0687).
Pyruvate => (S)-2-Acetolactate. (S)-2-Acetolactate + CO2 <=> 2 Pyruvate (R00226, EC 2.2.1.6). Catalysed by acetolactate synthase I/II/III large subunit: ilvB (CDR20291_1414).
Pyruvate => Acetyl-CoA. 2 Reduced ferredoxin + Acetyl-CoA + CO2 + 2 H+ <=> 2 Oxidized ferredoxin + Pyruvate + CoA (R01196, EC 1.2.7.1, 1.2.7.11). Catalysed by 2-oxoglutarate/2-oxoacid ferredoxin oxidoreductase subunit alpha: CDR20291_0115, CDR20291_2105, CDR20291_2320; 2-oxoglutarate/2-oxoacid ferredoxin oxidoreductase subunit beta: CDR20291_0116, CDR20291_2104, CDR20291_2319; pyruvate-ferredoxin/flavodoxin oxidoreductase: nifJ (CDR20291_2570).
Butanal => Butanoyl-CoA. Butanal + CoA + NAD+ <=> Butanoyl-CoA + NADH + H+ (R01172, EC 1.2.1.10). Catalysed by acetaldehyde dehydrogenase (acetylating): CDR20291_1838; acetaldehyde dehydrogenase / alcohol dehydrogenase: adhE (CDR20291_0339), adhE (CDR20291_2800).
Butanoyl-CoA <=> Butanoylphosphate. Butanoyl-CoA + Orthophosphate <=> CoA + Butanoylphosphate (R01174, EC 2.3.1.19). Catalysed by phosphate butyryltransferase: ptb (CDR20291_0111), CDR20291_0642, CDR20291_2316.
Butanoyl-CoA => Crotonoyl-CoA. Butanoyl-CoA + FAD <=> FADH2 + Crotonoyl-CoA (R01175, EC 1.3.8.1). Catalysed by butyryl-CoA dehydrogenase: bcd2 (CDR20291_0910).
Butanoyl-CoA <=> Butanoic acid. Butanoyl-CoA + Acetate <=> Butanoic acid + Acetyl-CoA (R01179, EC 2.8.3.8). Catalysed by acetate CoA/acetoacetate CoA-transferase alpha subunit: ctfA; acetate CoA/acetoacetate CoA-transferase beta subunit: ctfB.
Butanoic acid <=> Butanoylphosphate. ATP + Butanoic acid <=> ADP + Butanoylphosphate (R01688, EC 2.7.2.7). Catalysed by butyrate kinase: buk (CDR20291_0112), CDR20291_2266, CDR20291_2317.
Crotonoyl-CoA <=> (S)-3-Hydroxybutanoyl-CoA. (S)-3-Hydroxybutanoyl-CoA <=> Crotonoyl-CoA + H2O (R03026, EC 4.2.1.150). Catalysed by short-chain-enoyl-CoA hydratase: crt1 (CDR20291_0731), crt2 (CDR20291_0913).
(S)-3-Hydroxybutanoyl-CoA <=> Acetoacetyl-CoA. (S)-3-Hydroxybutanoyl-CoA + NADP+ <=> Acetoacetyl-CoA + NADPH + H+ (R01976, EC 1.1.1.157). Catalysed by 3-hydroxybutyryl-CoA dehydrogenase: hbd (CDR20291_0914).
4-Hydroxybutanoic acid <=> Succinate semialdehyde. 4-Hydroxybutanoic acid + NAD+ <=> Succinate semialdehyde + NADH + H+ (R01644, EC 1.1.1.61). Catalysed by 4-hydroxybutyrate dehydrogenase: abfH (CDR20291_2227).
Vinylacetyl-CoA <=> Crotonoyl-CoA (R03031, EC 5.3.3.3). Catalysed by 4-hydroxybutyryl-CoA dehydratase / vinylacetyl-CoA-Delta-isomerase: abfD (CDR20291_2230).
4-Hydroxybutanoic acid <=> 4-Hydroxybutyryl-CoA. 4-Hydroxybutanoic acid + Acetyl-CoA <=> 4-Hydroxybutyryl-CoA + Acetate (R05336, EC 2.8.3.-). Catalysed by 4-hydroxybutyrate CoA-transferase: abfT (CDR20291_2228).
4-Hydroxybutyryl-CoA <=> Crotonoyl-CoA. 4-Hydroxybutyryl-CoA <=> Crotonoyl-CoA + H2O (R10782, EC 4.2.1.120). Catalysed by 4-hydroxybutyryl-CoA dehydratase / vinylacetyl-CoA-Delta-isomerase: abfD.
Succinyl-CoA => Succinate semialdehyde. Succinyl-CoA + NADPH + H+ <=> Succinate semialdehyde + NADP+ + CoA (R09280, EC 1.2.1.76). Catalysed by succinate-semialdehyde dehydrogenase: sucD (CDR20291_2231).
Succinyl-CoA <=> Succinate. Succinyl-CoA + Acetate <=> Acetyl-CoA + Succinate (R10343, EC 2.8.3.18). Catalysed by succinyl-CoA:acetate CoA-transferase: cat1 (CDR20291_2232).
